Pathway: Biosynthesis of various plant secondary metabolites - Acinetobacter sp. P1332
KEGG pathway acpz00999
Organism: Acinetobacter sp. P1332 (Prokaryotes > Bacteria > other Gammaproteobacteria > Acinetobacter)
The steps and any description are KEGG's general ones. This genome's genes are matched to them by orthology.
Only part of this genome's gene assignments is listed here.
Class: Metabolism > Biosynthesis of other secondary metabolites

Reactions:
  L-Methionine => S-Adenosyl-L-methionine. Orthophosphate + Diphosphate + S-Adenosyl-L-methionine <=> ATP + L-Methionine + H2O (R00177, EC 2.5.1.6). Catalysed by S-adenosylmethionine synthetase: metK (ACFN7Z_07255).
